Biotin metabolism in an organism or community that the file does not name
Subsystem of M_xanthus_model_V3_hdca_ttdca (BondonMickael/M_xanthus-E_coli-Predation), a genome-scale metabolic model of an organism or community that the file does not name. It holds 6 reactions and 4 genes.
The model file names no subsystems; reactions are grouped by the subsystem or pathway that their identifiers have in BiGG, VMH, KEGG or MetaCyc, so a group may be only a fragment of its pathway.

- ATP + BIOT + H+ -> Biotinyl-5-AMP + PPi in the cytosol. Biotin:CoA ligase (AMP-forming) (EC 6.2.1.11, 6.3.4.11, 6.3.4.9, 6.3.4.10, 6.3.4.15), encoded by MXAN_4152. Rhea 31118; KEGG R01074; MetaNetX MNXR96208, MNXR138107.
- Apo-[carboxylase] + Biotinyl-5-AMP <-> AMP + Holo-[carboxylase] + H+ in the cytosol. Biotinyl-5'-AMP:apo-[carboxylase] ligase (AMP-forming) (EC 6.3.4.11, 6.3.4.15, 6.3.4.9, 6.3.4.10), encoded by MXAN_4152. KEGG R05145; MetaNetX MNXR142232, MNXR109352.
- L-Alanine + H+ + Pimeloyl-CoA -> 8-Amino-7-oxononanoate + CO2 + CoA in the cytosol. 6-Carboxyhexanoyl-CoA:L-alanine C-carboxyhexanoyltransferase (decarboxylating) [c] (EC 2.3.1.47), encoded by MXAN_1258. Rhea 42291, 20715; KEGG R03210; MetaNetX MNXR95854.
- 8-Amino-7-oxononanoate + S-Adenosyl-L-methionine <-> S-Adenosyl-4-methylthio-2-oxobutanoate + 7-8-Diaminononanoate in the cytosol. S-Adenosyl-L-methionine:8-amino-7-oxononanoate aminotransferase (EC 2.6.1.62), encoded by MXAN_0318. Rhea 16864; KEGG R03231; MetaNetX MNXR95806.
- ATP + CO2 + 7-8-Diaminononanoate -> ADP + Dethiobiotin + 3 H+ + Phosphate in the cytosol. 7,8-Diaminononanoate:carbon-dioxide cyclo-ligase (EC 6.3.3.3), encoded by MXAN_1259. Rhea 15806, 15808; KEGG R03182; MetaNetX MNXR97180.
- Pimelyl-[acyl-carrier protein] + L-Alanine -> 8-Amino-7-oxononanoate + ACP + CO2 in the cytosol. RXN-11484 (EC 2.3.1.47), encoded by MXAN_1258. Rhea 42289; KEGG R10124; MetaNetX MNXR95855.

Genes: MXAN_4152, MXAN_0318, MXAN_1259, MXAN_1258